Ectocarpus_Saccharina_orthofinder (natJimenez/eukaryo_methods): ethylene biosynthesis I (plants)
Organism: an organism or community that the file does not name
3 reactions and 3 genes.

1. methionine adenosyltransferase
   ATP + H2O + L-methionine -> S-adenosyl-L-methionine + phosphate + diphosphate  (cytosol)
   Genes: CBJ30117.1

2. 1-aminocyclopropane-1-carboxylate synthase
   S-adenosyl-L-methionine -> H+ + S-methyl-5'-thioadenosine + 1-aminocyclopropane-1-carboxylate  (cytosol)
   Genes: CBJ27664.1

3. 1-aminocyclopropane-1-carboxylate oxidase
   H+ + L-ascorbate + 1-aminocyclopropane-1-carboxylate + oxygen -> 2 H2O + ethene + L-dehydro-ascorbate + hydrogen cyanide + CO2  (cytosol)
   Genes: CBJ26728.1